Pathway: Fatty acid metabolism - Fructilactobacillus lindneri
KEGG pathway lle01212
Organism: Fructilactobacillus lindneri (Prokaryotes > Bacteria > Bacilli > Fructilactobacillus)
Projected from a reference pathway through KEGG orthologs, so not all of it need apply to this organism.
Class: Pathway map

[Fatty acid biosynthesis, elongation (module M00083, complete in this genome)]
1) Acetyl-[acyl-carrier protein] + Malonyl-[acyl-carrier protein] => Acetoacetyl-[acp]. Acetyl-[acyl-carrier protein] + Malonyl-[acyl-carrier protein] <=> Acetoacetyl-[acp] + CO2 + Acyl-carrier protein (R04355, EC 2.3.1.179). Catalysed by 3-oxoacyl-[acyl-carrier-protein] synthase II: AYR59_03000.
2) Acetoacetyl-[acp] => (3R)-3-Hydroxybutanoyl-[acyl-carrier protein]. (3R)-3-Hydroxybutanoyl-[acyl-carrier protein] + NADP+ <=> Acetoacetyl-[acp] + NADPH + H+ (R04533, EC 1.1.1.100). Catalysed by 3-oxoacyl-[acyl-carrier protein] reductase: AYR59_02995.
3) (3R)-3-Hydroxybutanoyl-[acyl-carrier protein] => But-2-enoyl-[acyl-carrier protein]. (3R)-3-Hydroxybutanoyl-[acyl-carrier protein] <=> But-2-enoyl-[acyl-carrier protein] + H2O (R04428, EC 4.2.1.59). Catalysed by 3-hydroxyacyl-[acyl-carrier-protein] dehydratase: AYR59_02975, AYR59_03010.
4) But-2-enoyl-[acyl-carrier protein] => Butyryl-[acp]. Butyryl-[acp] + NAD+ <=> But-2-enoyl-[acyl-carrier protein] + NADH + H+ (R04429, EC 1.3.1.9). Catalysed by enoyl-[acyl-carrier protein] reductase I: AYR59_03030. Alternatively: Butyryl-[acp] + NADP+ <=> But-2-enoyl-[acyl-carrier protein] + NADPH + H+ (R04430, EC 1.3.1.10). Catalysed by enoyl-[acyl-carrier protein] reductase I: AYR59_03030.
5) Butyryl-[acp] + Malonyl-[acyl-carrier protein] => 3-Oxohexanoyl-[acp]. Butyryl-[acp] + Malonyl-[acyl-carrier protein] <=> 3-Oxohexanoyl-[acp] + CO2 + Acyl-carrier protein (R04952, EC 2.3.1.179). Catalysed by 3-oxoacyl-[acyl-carrier-protein] synthase II: AYR59_03000.
6) 3-Oxohexanoyl-[acp] => (3R)-3-Hydroxyhexanoyl-[acyl-carrier protein]. (3R)-3-Hydroxyhexanoyl-[acyl-carrier protein] + NADP+ <=> 3-Oxohexanoyl-[acp] + NADPH + H+ (R04953, EC 1.1.1.100). Catalysed by 3-oxoacyl-[acyl-carrier protein] reductase: AYR59_02995.
7) (3R)-3-Hydroxyhexanoyl-[acyl-carrier protein] => trans-Hex-2-enoyl-[acp]. (3R)-3-Hydroxyhexanoyl-[acyl-carrier protein] <=> trans-Hex-2-enoyl-[acp] + H2O (R04954, EC 4.2.1.59). Catalysed by 3-hydroxyacyl-[acyl-carrier-protein] dehydratase: AYR59_02975, AYR59_03010.
8) trans-Hex-2-enoyl-[acp] => Hexanoyl-[acp]. Hexanoyl-[acp] + NAD+ <=> trans-Hex-2-enoyl-[acp] + NADH + H+ (R04955, EC 1.3.1.9). Catalysed by enoyl-[acyl-carrier protein] reductase I: AYR59_03030. Alternatively: Hexanoyl-[acp] + NADP+ <=> trans-Hex-2-enoyl-[acp] + NADPH + H+ (R04956, EC 1.3.1.10). Catalysed by enoyl-[acyl-carrier protein] reductase I: AYR59_03030.
9) Hexanoyl-[acp] + Malonyl-[acyl-carrier protein] => 3-Oxooctanoyl-[acp]. Hexanoyl-[acp] + Malonyl-[acyl-carrier protein] <=> 3-Oxooctanoyl-[acp] + CO2 + Acyl-carrier protein (R04957, EC 2.3.1.179). Catalysed by 3-oxoacyl-[acyl-carrier-protein] synthase II: AYR59_03000.
10) 3-Oxooctanoyl-[acp] => (3R)-3-Hydroxyoctanoyl-[acyl-carrier protein]. (3R)-3-Hydroxyoctanoyl-[acyl-carrier protein] + NADP+ <=> 3-Oxooctanoyl-[acp] + NADPH + H+ (R04536, EC 1.1.1.100). Catalysed by 3-oxoacyl-[acyl-carrier protein] reductase: AYR59_02995.
11) (3R)-3-Hydroxyoctanoyl-[acyl-carrier protein] => trans-Oct-2-enoyl-[acp]. (3R)-3-Hydroxyoctanoyl-[acyl-carrier protein] <=> trans-Oct-2-enoyl-[acp] + H2O (R04537, EC 4.2.1.59). Catalysed by 3-hydroxyacyl-[acyl-carrier-protein] dehydratase: AYR59_02975, AYR59_03010.
12) trans-Oct-2-enoyl-[acp] => Octanoyl-[acp]. Octanoyl-[acp] + NAD+ <=> trans-Oct-2-enoyl-[acp] + NADH + H+ (R04958, EC 1.3.1.9). Catalysed by enoyl-[acyl-carrier protein] reductase I: AYR59_03030. Alternatively: Octanoyl-[acp] + NADP+ <=> trans-Oct-2-enoyl-[acp] + NADPH + H+ (R04959, EC 1.3.1.10). Catalysed by enoyl-[acyl-carrier protein] reductase I: AYR59_03030.
13) Octanoyl-[acp] + Malonyl-[acyl-carrier protein] => 3-Oxodecanoyl-[acp]. Octanoyl-[acp] + Malonyl-[acyl-carrier protein] <=> 3-Oxodecanoyl-[acp] + CO2 + Acyl-carrier protein (R04960, EC 2.3.1.179). Catalysed by 3-oxoacyl-[acyl-carrier-protein] synthase II: AYR59_03000.
14) 3-Oxodecanoyl-[acp] => (3R)-3-Hydroxydecanoyl-[acyl-carrier protein]. (3R)-3-Hydroxydecanoyl-[acyl-carrier protein] + NADP+ <=> 3-Oxodecanoyl-[acp] + NADPH (R04534, EC 1.1.1.100). Catalysed by 3-oxoacyl-[acyl-carrier protein] reductase: AYR59_02995.
15) (3R)-3-Hydroxydecanoyl-[acyl-carrier protein] => trans-Dec-2-enoyl-[acp]. (3R)-3-Hydroxydecanoyl-[acyl-carrier protein] <=> trans-Dec-2-enoyl-[acp] + H2O (R04535, EC 4.2.1.59). Catalysed by 3-hydroxyacyl-[acyl-carrier-protein] dehydratase: AYR59_02975, AYR59_03010.
16) trans-Dec-2-enoyl-[acp] => Decanoyl-[acp]. Decanoyl-[acp] + NAD+ <=> trans-Dec-2-enoyl-[acp] + NADH + H+ (R04961, EC 1.3.1.9). Catalysed by enoyl-[acyl-carrier protein] reductase I: AYR59_03030. Alternatively: Decanoyl-[acp] + NADP+ <=> trans-Dec-2-enoyl-[acp] + NADPH + H+ (R04962, EC 1.3.1.10). Catalysed by enoyl-[acyl-carrier protein] reductase I: AYR59_03030.
17) Decanoyl-[acp] + Malonyl-[acyl-carrier protein] => 3-Oxododecanoyl-[acp]. Decanoyl-[acp] + Malonyl-[acyl-carrier protein] <=> 3-Oxododecanoyl-[acp] + CO2 + Acyl-carrier protein (R04963, EC 2.3.1.179). Catalysed by 3-oxoacyl-[acyl-carrier-protein] synthase II: AYR59_03000.
18) 3-Oxododecanoyl-[acp] => (3R)-3-Hydroxydodecanoyl-[acyl-carrier protein]. (3R)-3-Hydroxydodecanoyl-[acyl-carrier protein] + NADP+ <=> 3-Oxododecanoyl-[acp] + NADPH + H+ (R04964, EC 1.1.1.100). Catalysed by 3-oxoacyl-[acyl-carrier protein] reductase: AYR59_02995.
19) (3R)-3-Hydroxydodecanoyl-[acyl-carrier protein] => trans-Dodec-2-enoyl-[acp]. (3R)-3-Hydroxydodecanoyl-[acyl-carrier protein] <=> trans-Dodec-2-enoyl-[acp] + H2O (R04965, EC 4.2.1.59). Catalysed by 3-hydroxyacyl-[acyl-carrier-protein] dehydratase: AYR59_02975, AYR59_03010.
20) trans-Dodec-2-enoyl-[acp] => Dodecanoyl-[acyl-carrier protein]. Dodecanoyl-[acyl-carrier protein] + NAD+ <=> trans-Dodec-2-enoyl-[acp] + NADH + H+ (R04724, EC 1.3.1.9). Catalysed by enoyl-[acyl-carrier protein] reductase I: AYR59_03030. Alternatively: Dodecanoyl-[acyl-carrier protein] + NADP+ <=> trans-Dodec-2-enoyl-[acp] + NADPH + H+ (R04725, EC 1.3.1.10). Catalysed by enoyl-[acyl-carrier protein] reductase I: AYR59_03030.
21) Dodecanoyl-[acyl-carrier protein] + Malonyl-[acyl-carrier protein] => 3-Oxotetradecanoyl-[acp]. Dodecanoyl-[acyl-carrier protein] + Malonyl-[acyl-carrier protein] <=> 3-Oxotetradecanoyl-[acp] + CO2 + Acyl-carrier protein (R04726, EC 2.3.1.179). Catalysed by 3-oxoacyl-[acyl-carrier-protein] synthase II: AYR59_03000.
22) 3-Oxotetradecanoyl-[acp] => (3R)-3-Hydroxytetradecanoyl-[acyl-carrier protein]. (3R)-3-Hydroxytetradecanoyl-[acyl-carrier protein] + NADP+ <=> 3-Oxotetradecanoyl-[acp] + NADPH + H+ (R04566, EC 1.1.1.100). Catalysed by 3-oxoacyl-[acyl-carrier protein] reductase: AYR59_02995.
23) (3R)-3-Hydroxytetradecanoyl-[acyl-carrier protein] => trans-Tetradec-2-enoyl-[acp]. (3R)-3-Hydroxytetradecanoyl-[acyl-carrier protein] <=> trans-Tetradec-2-enoyl-[acp] + H2O (R04568, EC 4.2.1.59). Catalysed by 3-hydroxyacyl-[acyl-carrier-protein] dehydratase: AYR59_02975, AYR59_03010.
24) trans-Tetradec-2-enoyl-[acp] => Tetradecanoyl-[acp]. Tetradecanoyl-[acp] + NAD+ <=> trans-Tetradec-2-enoyl-[acp] + NADH + H+ (R04966, EC 1.3.1.9). Catalysed by enoyl-[acyl-carrier protein] reductase I: AYR59_03030. Alternatively: Tetradecanoyl-[acp] + NADP+ <=> trans-Tetradec-2-enoyl-[acp] + NADPH + H+ (R04967, EC 1.3.1.10). Catalysed by enoyl-[acyl-carrier protein] reductase I: AYR59_03030.
25) Tetradecanoyl-[acp] + Malonyl-[acyl-carrier protein] => 3-Oxohexadecanoyl-[acp]. Tetradecanoyl-[acp] + Malonyl-[acyl-carrier protein] <=> 3-Oxohexadecanoyl-[acp] + CO2 + Acyl-carrier protein (R04968, EC 2.3.1.179). Catalysed by 3-oxoacyl-[acyl-carrier-protein] synthase II: AYR59_03000.
26) 3-Oxohexadecanoyl-[acp] => (3R)-3-Hydroxypalmitoyl-[acyl-carrier protein]. (3R)-3-Hydroxypalmitoyl-[acyl-carrier protein] + NADP+ <=> 3-Oxohexadecanoyl-[acp] + NADPH + H+ (R04543, EC 1.1.1.100). Catalysed by 3-oxoacyl-[acyl-carrier protein] reductase: AYR59_02995.
27) (3R)-3-Hydroxypalmitoyl-[acyl-carrier protein] => trans-Hexadec-2-enoyl-[acp]. (3R)-3-Hydroxypalmitoyl-[acyl-carrier protein] <=> trans-Hexadec-2-enoyl-[acp] + H2O (R04544, EC 4.2.1.59). Catalysed by 3-hydroxyacyl-[acyl-carrier-protein] dehydratase: AYR59_02975, AYR59_03010.
28) trans-Hexadec-2-enoyl-[acp] => Hexadecanoyl-[acp]. Hexadecanoyl-[acp] + NAD+ <=> trans-Hexadec-2-enoyl-[acp] + NADH + H+ (R04969, EC 1.3.1.9). Catalysed by enoyl-[acyl-carrier protein] reductase I: AYR59_03030. Alternatively: Hexadecanoyl-[acp] + NADP+ <=> trans-Hexadec-2-enoyl-[acp] + NADPH + H+ (R04970, EC 1.3.1.10). Catalysed by enoyl-[acyl-carrier protein] reductase I: AYR59_03030.

[Fatty acid biosynthesis, initiation (module M00082, complete in this genome)]
1) Acetyl-CoA => Malonyl-CoA. ATP + Acetyl-CoA + HCO3- <=> ADP + Orthophosphate + Malonyl-CoA (R00742, EC 6.4.1.2). Catalysed by acetyl-CoA carboxylase, biotin carboxylase subunit: AYR59_03015; acetyl-CoA carboxylase carboxyl transferase subunit alpha: AYR59_03025; acetyl-CoA carboxylase carboxyl transferase subunit beta: AYR59_03020; acetyl-CoA carboxylase biotin carboxyl carrier protein: AYR59_03005.
2) Malonyl-CoA => Malonyl-[acyl-carrier protein]. Malonyl-CoA + Acyl-carrier protein <=> CoA + Malonyl-[acyl-carrier protein] (R01626, EC 2.3.1.39). Catalysed by [acyl-carrier-protein] S-malonyltransferase: AYR59_02990.
3) From the substrate of step 1: Acetyl-CoA => Acetyl-[acyl-carrier protein]. Reaction R01624. No gene is listed for this step.
4) Acetyl-[acyl-carrier protein] + Malonyl-[acyl-carrier protein] => Acetoacetyl-[acp]. Reaction R04355 (AYR59_03000), as in step 1 of module M00083.
* Alternative to steps 3-4: Acetyl-CoA + Malonyl-[acyl-carrier protein] => Acetoacetyl-[acp]. Acetyl-CoA + Malonyl-[acyl-carrier protein] <=> Acetoacetyl-[acp] + CoA + CO2 (R10707, EC 2.3.1.180). Catalysed by 3-oxoacyl-[acyl-carrier-protein] synthase III: AYR59_02980.

[Further reactions]
* 3-Oxohexanoyl-CoA <=> Butanoyl-CoA + Acetyl-CoA. Acetyl-CoA + Butanoyl-CoA <=> CoA + 3-Oxohexanoyl-CoA (R01177, EC 2.3.1.9). Catalysed by acetyl-CoA C-acetyltransferase: AYR59_01950.
* Acetoacetyl-CoA <=> Acetyl-CoA. 2 Acetyl-CoA <=> CoA + Acetoacetyl-CoA (R00238, EC 2.3.1.9). Catalysed by acetyl-CoA C-acetyltransferase: AYR59_01950.
* Hexadecanoyl-[acp] => 3-Oxostearoyl-[acp]. Hexadecanoyl-[acp] + Malonyl-[acyl-carrier protein] <=> 3-Oxostearoyl-[acp] + Acyl-carrier protein + CO2 (R07762, EC 2.3.1.179). Catalysed by 3-oxoacyl-[acyl-carrier-protein] synthase II: AYR59_03000.
* 3-Oxostearoyl-[acp] => (3R)-3-Hydroxyoctadecanoyl-[acyl-carrier protein]. 3-Oxostearoyl-[acp] + NADPH + H+ <=> (3R)-3-Hydroxyoctadecanoyl-[acyl-carrier protein] + NADP+ (R07763, EC 1.1.1.100). Catalysed by 3-oxoacyl-[acyl-carrier protein] reductase: AYR59_02995.
* (3R)-3-Hydroxyoctadecanoyl-[acyl-carrier protein] => (2E)-Octadecenoyl-[acp]. (3R)-3-Hydroxyoctadecanoyl-[acyl-carrier protein] <=> (2E)-Octadecenoyl-[acp] + H2O (R07764, EC 2.3.1.-, 4.2.1.-). Catalysed by 3-hydroxyacyl-[acyl-carrier-protein] dehydratase: AYR59_02975, AYR59_03010.
* (2E)-Octadecenoyl-[acp] => Octadecanoyl-[acyl-carrier protein]. (2E)-Octadecenoyl-[acp] + NADH + H+ <=> Octadecanoyl-[acyl-carrier protein] + NAD+ (R07765, EC 1.3.1.9). Catalysed by enoyl-[acyl-carrier protein] reductase I: AYR59_03030.

[Modules complete in this genome]
* Fatty acid biosynthesis, initiation (M00082)
* Fatty acid biosynthesis, elongation (M00083)
